One subsystem of M_xanthus_model_V5_5 (BondonMickael/M_xanthus-E_coli-Predation), a genome-scale metabolic model of an organism or community that the file does not name: 14 reactions and 14 genes.
The model file names no subsystems; reactions are grouped by the subsystem or pathway that their identifiers have in BiGG, VMH, KEGG or MetaCyc, so a group may be only a fragment of its pathway.

- 2-Oxoglutarate + L-histidinol-phosphate <-> L-Glutamate + imidazole acetol-phosphate in the cytosol. 5-Amino-2-oxopentanoate:2-oxoglutarate aminotransferase (EC 2.6.1.9), encoded by MXAN_4038 and MXAN_4228.
- AICAR + D-erythro-imidazol-glycerol-phosphate + L-Glutamate + 2 H+ <-> L-Glutamine + phosphoribulosylformimino-AICAR-phosphate in the cytosol. Imidazole-glycerol-3-phosphate synthase (EC 2.4.2.-, 4.3.2.10, 4.1.3.-), encoded by MXAN_4224 and MXAN_4227.
- H+ + phosphoribosylformiminoaicar-phosphate <-> phosphoribulosylformimino-AICAR-phosphate in the cytosol. N-(5'-Phospho-D-ribosylformimino)-5-amino-1- (5''-phospho-D-ribosyl)-4-imidazolecarboxamide ketol-isomerase [c] (EC 5.3.1.16), encoded by MXAN_4226.
- ATP + PRPP -> PPi + Phosphoribosyl-ATP in the cytosol. 1-(5-phospho-D-ribosyl)-ATP:diphosphate phospho-alpha-D-ribosyl-transferase [c] (EC 2.4.2.17), encoded by MXAN_4230 or MXAN_4230.
- H2O + Phosphoribosyl-ATP -> 2 H+ + PPi + Phosphoribosyl-AMP in the cytosol. Phosphoribosyl-ATP pyrophosphohydrolase (EC 3.6.1.31), encoded by MXAN_4222.
- H2O + Phosphoribosyl-AMP <-> phosphoribosylformiminoaicar-phosphate in the cytosol. 1-(5-phospho-D-ribosyl)-AMP 1,6-hydrolase (EC 3.5.4.19), encoded by MXAN_4222.
- H2O + L-histidinol-phosphate -> L-Histidinol + Phosphate in the cytosol. L-Histidinol-phosphate phosphohydrolase (EC 3.1.3.15), encoded by MXAN_4223.
- L-Histidinol + NAD <-> L-Histidinal + H+ + NADH in the cytosol. L-Histidinol:NAD+ oxidoreductase (EC 1.1.1.23), encoded by MXAN_4229.
- L-Histidinal + H2O + NAD -> 2 H+ + L-Histidine + NADH in the cytosol. L-Histidinal:NAD+ oxidoreductase (EC 1.1.1.23), encoded by MXAN_4229.
- L-Histidine -> NH3 + Urocanate in the cytosol. L-histidine ammonia-lyase (urocanate-forming) [c] (EC 4.3.1.3), encoded by MXAN_3465.
- 4-Imidazolone-5-propanoate + H+ <-> H2O + Urocanate in the cytosol. 4,5-Dihydro-4-oxo-5-imidazolepropanoate hydro-lyase (EC 4.2.1.49), encoded by MXAN_4343.
- 4-Imidazolone-5-propanoate + H2O + H+ -> N-Formimino-L-glutamate in the cytosol. 4-imidazolone-5-propanoate amidohydrolase (EC 3.5.2.7), encoded by MXAN_4345.
- N-Formimino-L-glutamate + H2O <-> N-Formyl-L-glutamate + NH3 in the cytosol. N-Formimino-L-glutamate iminohydrolase (EC 3.5.3.13), encoded by MXAN_1010.
- D-erythro-imidazol-glycerol-phosphate -> H2O + imidazole acetol-phosphate in the cytosol. D-erythro-1-(Imidazol-4-yl)glycerol 3-phosphate hydro-lyase (EC 4.2.1.19), encoded by MXAN_4225.

Genes: MXAN_4038, MXAN_4228, MXAN_3465, MXAN_1010, MXAN_4230, MXAN_4223, MXAN_4229, MXAN_4222, MXAN_4226, MXAN_4345, MXAN_4224, MXAN_4227, MXAN_4343, MXAN_4225

Subsystem: Histidine metabolism